Naphthalene degradation - Staphylococcus aureus subsp. aureus ST228/18341 (MRSA)
KEGG pathway saux00626
Organism: Staphylococcus aureus subsp. aureus ST228/18341 (MRSA) (Prokaryotes > Bacteria > Bacilli > Staphylococcus)
Derived from the reference map by orthology, which does not show that the pathway is active here.
Class: Metabolism > Xenobiotics biodegradation and metabolism

Reactions
1-Hydroxymethylnaphthalene => 1-Naphthaldehyde. 1-Hydroxymethylnaphthalene + NAD+ <=> 1-Naphthaldehyde + NADH + H+ (R06917, EC 1.1.1.1). Catalysed by acetaldehyde dehydrogenase / alcohol dehydrogenase: adhE (SAI6T6_1001030); alcohol dehydrogenase, propanol-preferring: adh (SAI6T6_1004650).
(2-Naphthyl)methanol => 2-Naphthaldehyde. (2-Naphthyl)methanol + NAD+ <=> 2-Naphthaldehyde + NADH + H+ (R06927, EC 1.1.1.1). Catalysed by acetaldehyde dehydrogenase / alcohol dehydrogenase: adhE; alcohol dehydrogenase, propanol-preferring: adh.
